1950410.0 (lanl/friendlyNets), a genome-scale metabolic model of Bacteroidales bacterium UBA1458: subsystems with one or two reactions
The model file names no subsystems; reactions are grouped by the subsystem or pathway that their identifiers have in BiGG, VMH, KEGG or MetaCyc, so a group may be only a fragment of its pathway.

Biosynthesis of siderophore group nonribosomal peptides
- H2O + Isochorismate => Pyruvate + 2,3-Dihydroxy-2,3-dihydrobenzoate in the cytosol. Isochorismate pyruvate-hydrolase (EC 3.3.2.1), encoded by MDA3822541.1 or MDA3821622.1.

glycerol-3-phosphate to cytochrome bo oxidase electron transfer
- Glycerol-3-phosphate + Ubiquinone-8 => Glycerone-phosphate + Ubiquinol-8 in the cytosol. sn-glycerol 3-phosphate:ubiquinone-8 oxidoreductase (EC 1.1.5.3, 1.1.99.5), encoded by MDA3821219.1.
- Glycerol-3-phosphate + 2-Demethylmenaquinone 8 => Glycerone-phosphate + 2-Demethylmenaquinol 8 in the cytosol. anaerobic glycerol-3-phosphate dehydrogenase (EC 1.1.5.3, 1.1.99.5), encoded by MDA3821219.1.

superpathway of (Kdo)2-lipid A biosynthesis
- D-Arabinose5-phosphate <=> D-Ribulose5-phosphate in the cytosol. D-arabinose-5-phosphate aldose-ketose-isomerase (EC 5.3.1.13), encoded by MDA3822542.1 or MDA3822059.1 or MDA3822387.1.

D-arabinose degradation II
- D-Arabinose <=> D-Ribulose in the cytosol. D-arabinose aldose-ketose-isomerase (EC 5.3.1.3), encoded by MDA3822173.1.

Taurine and hypotaurine metabolism
- ATP + Acetate <=> Acetylphosphate + ADP in the cytosol. ATP:acetate phosphotransferase (EC 2.7.2.1, 2.7.2.15), encoded by MDA3821058.1.
- Phosphate + Acetyl-CoA <=> CoA + Acetylphosphate in the cytosol. acetyl-CoA:phosphate acetyltransferase (EC 2.3.1.8), encoded by MDA3822096.1 or MDA3821059.1.

2-deoxy-D-glucose 6-phosphate degradation
- 2-Deoxy-D-gluconate + NAD <=> 3-Dehydro-2-deoxy-D-gluconate + NADH + H+ in the cytosol. 2-deoxy-D-gluconate 3-dehydrogenase (EC 1.1.1.125), encoded by MDA3824285.1.
- 2-Deoxy-D-glucose 6-phosphate + H2O => 2-Deoxy-D-glucose + Phosphate + H+ in the cytosol. 2-Deoxy-D-glucose 6-phosphate phosphohydrolase (EC 3.1.3.68), encoded by MDA3823917.1.

Cyanoamino acid metabolism
- L-3-Cyanoalanine + L-Glutamate <=> gamma-Glutamyl-beta-cyanoalanine + H2O in the cytosol. (5-Glutamyl)-peptide:amino-acid 5-glutamyltransferase (EC 2.3.2.2), encoded by MDA3821278.1.

Sulfur metabolism
- APS + FADH2 => FAD + AMP + 2 H+ + Sulfite in the cytosol. AMP,sulfite:acceptor oxidoreductase (adenosine-5'-phosphosulfate-forming) (EC 1.8.99.2), encoded by MDA3822062.1.
- 3-phosphoadenylylsulfate + trdrd => Adenosine 3-5-bisphosphate + H+ + Sulfite + trdox in the cytosol. adenosine 3',5'-bisphosphate,sulfite:oxidized-thioredoxin oxidoreductase (3'-phosphoadenosine-5'-phosphosulfate -forming) (EC 1.8.4.8), encoded by MDA3822921.1.

L-lysine biosynthesis I
- L-Aspartate4-semialdehyde + Pyruvate => Dihydrodipicolinate + 2 H2O + H+ in the cytosol. L-Aspartate-4-semialdehyde hydro-lyase (adding pyruvate and cyclizing) (EC 4.2.1.52), encoded by MDA3823982.1.

glycerol degradation I
- Glycerol [cytosol] <=> Glycerol [extracellular space]. glycerol transport in/out via diffusion reversible, encoded by MDA3821916.1.

L-idonate degradation
- GLCN + NADP <=> 5-Dehydrogluconate + NADPH + H+ in the cytosol. D-Gluconate:NADP+ 5-oxidoreductase (EC 1.1.1.69), encoded by MDA3823771.1.

superoxide radicals degradation
- O2 + H2O2 => 2 O2- + 2 H+ in the cytosol. Superoxide:superoxide oxidoreductase (EC 1.15.1.1), encoded by MDA3823920.1.

choline-O-sulfate degradation
- Choline sulfate + H2O => Choline + Sulfate + H+ in the cytosol. Choline sulfate sulfohydrolase (EC 3.1.6.6), encoded by MDA3823886.1 or MDA3821777.1 or MDA3824120.1.

Lipid A-core biosynthesis (E. coli K-12)
- kdo2-lipid a + 3 H+ + ADP-L-glycero-D-manno-heptose => ADP + heptosyl-kdo2-lipidA in the cytosol. heptosyltransferase I (LPS core synthesis) (EC 2.4.-.-), no gene assigned.
- ADP-L-glycero-D-manno-heptose + heptosyl-kdo2-lipidA <=> heptosyl-heptosyl-kdo2-lipidA + ADP in the cytosol. heptosyltransferase II (LPS core synthesis) (EC 2.-.-.-), encoded by MDA3822397.1.

ATP biosynthesis
- ADP [cytosol] + Phosphate [cytosol] + 4 H+ [extracellular space] <=> H2O [cytosol] + ATP [cytosol] + 3 H+ [cytosol]. F(1)-ATPase (EC 3.6.3.14, 7.1.2.2), encoded by MDA3821773.1 or (MDA3821502.1 and (MDA3821872.1 or MDA3822400.1 or MDA3824092.1) and (MDA3821871.1 or MDA3824093.1 or MDA3821500.1) and (MDA3821873.1 or MDA3822399.1) and MDA3821501.1) or MDA3821775.1 or MDA3821774.1.
- ADP [cytosol] + Phosphate [cytosol] + 4 H+ [extracellular space] => H2O [cytosol] + ATP [cytosol] + 3 H+ [cytosol]. coupling factors (F0, F1 and CF1) (EC 3.6.3.14, 7.1.2.2), no gene assigned.

Tyrosine metabolism
- H+ + Fumarate + Acetoacetate <=> Fumarylacetoacetate + H2O in the cytosol. 4-fumarylacetoacetate fumarylhydrolase (EC 3.7.1.2), encoded by MDA3821479.1.

D-Alanine metabolism
- L-Alanine <=> D-Alanine in the cytosol. alanine racemase (EC 5.1.1.1), encoded by MDA3822916.1 or MDA3823062.1 or MDA3821612.1.
- ATP + 2 D-Alanine => ADP + Phosphate + H+ + Ala-Ala in the cytosol. D-AlanineD-Alanine ligase (ADP-forming) (EC 6.3.2.4), encoded by MDA3823264.1.

superpathway of methylglyoxal degradation
- D-Lactate + Ubiquinone-8 => Pyruvate + Ubiquinol-8 in the cytosol. D-lactate dehydrogenase (EC 1.1.-.-, 1.1.2.4, 1.1.5.-), encoded by MDA3821130.1.

aerobic respiration I (cytochrome c)
- NADH + H+ + Ubiquinone-8 => NAD + Ubiquinol-8 in the cytosol. dihydronicotinamide adenine dinucleotide-coenzyme Q reductase (EC 1.6.5.2, 1.6.5.3, 1.6.5.9), encoded by MDA3823234.1.
- Succinate + Ubiquinone-8 <=> Fumarate + Ubiquinol-8 in the cytosol. fumarate reductase complex (i.e. FRD, involved in anaerobic respiration, repressed in aerobic respiration) (EC 1.3.5.1, 1.3.99.1), encoded by MDA3822668.1 or MDA3822666.1 or MDA3822667.1.

fructoselysine and psicoselysine degradation
- psicoselysine <=> fructoselysine in the cytosol. fructoselysine 3-epimerase (EC 5.1.3.41), encoded by MDA3823071.1.

Synthesis and degradation of ketone bodies
- Succinyl-CoA + Acetoacetate <=> Succinate + Acetoacetyl-CoA in the cytosol. succinyl-CoA:acetoacetate CoA-transferase (EC 2.8.3.5), encoded by MDA3821766.1 and MDA3821767.1.
- Acetyl-CoA + Acetoacetate => HMG-CoA in the cytosol. (S)-3-hydroxy-3-methylglutaryl-CoA acetoacetate-lyase (acetyl-CoA-forming) (EC 4.1.3.4), no gene assigned.

Selenocompound metabolism
- Selenide + H2O + ATP => Selenophosphate + Phosphate + AMP + 2 H+ in the cytosol. ATP:selenide, water phosphotransferase (EC 2.7.9.3), encoded by MDA3824139.1.

pyruvate to cytochrome bo oxidase electron transfer
- H2O + Pyruvate + Ubiquinone-8 => CO2 + Acetate + Ubiquinol-8 in the cytosol. pyruvic (cytochrome b1) dehydrogenase (EC 1.2.2.2, 1.2.5.1), encoded by MDA3823910.1.

long-chain fatty acid activation
- ATP + CoA + ocdca => PPi + AMP + H+ + strcoa in the cytosol. acyl-coenzyme A ligase (EC 6.2.1.3), encoded by MDA3822228.1 or MDA3822925.1 or MDA3821412.1.
- ATP + CoA + Myristic acid => PPi + AMP + H+ + Myristoyl-CoA in the cytosol. acyl-coenzyme A ligase (EC 6.2.1.3), encoded by MDA3822228.1 or MDA3822925.1 or MDA3821412.1.

Caprolactam degradation
- 2-Oxepanone + H2O <=> 6-Hydroxyhexanoate + H+ in the cytosol. epsilon-Caprolactone lactonohydrolase (EC 3.1.1.-, 3.1.1.17), encoded by MDA3822321.1.

trehalose biosynthesis I
- UDP-glucose + D-glucose-6-phosphate <=> UDP + Trehalose 6-phosphate in the cytosol. UDPglucose:D-glucose-6-phosphate 1-alpha-D-glucosyltransferase (EC 2.4.1.15), encoded by MDA3824172.1.

D-Glutamine and D-glutamate metabolism
- D-Glutamate + UDP-N-acetylmuramoyl-L-alanine + ATP => ADP + Phosphate + H+ + UDP-N-acetylmuramoyl-L-alanyl-D-glutamate in the cytosol. UDP-N-acetylmuramoyl-L-alanine:D-glutamate ligase(ADP-forming) (EC 6.3.2.9), encoded by MDA3823563.1.

beta-Alanine metabolism
- beta-Alanine + NADH + 2 H+ <=> 3-Aminopropanal + H2O + NAD in the cytosol. 3-aminopropanal:NAD+ oxidoreductase (EC 1.2.1.-, 1.2.1.19, 1.2.1.3), encoded by MDA3824290.1.

Aminobenzoate degradation
- 4-Nitrophenyl phosphate + H2O => PNP + Phosphate in the cytosol. 4-Nitrophenyl phosphate phosphohydrolase (EC 3.1.3.1, 3.1.3.2, 3.1.3.41), encoded by MDA3821247.1 or MDA3823014.1.

superpathway of histidine, purine, and pyrimidine biosynthesis
- S-Dihydroorotate + Ubiquinone-8 => Orotate + Ubiquinol-8 in the cytosol. (S)-dihydroorotate:quinone oxidoreductase (EC 1.3.3.1, 1.3.5.2), encoded by MDA3823057.1.

muropeptide degradation
- L-alanine-D-glutamate <=> L-alanine-L-glutamate in the cytosol. L-alanyl-gamma-glutamate epimerase (EC 5.1.1.-, 5.1.1.20), encoded by MDA3824279.1.

sedoheptulose bisphosphate bypass
- ATP + Sedoheptulose7-phosphate => ADP + H+ + Sedoheptulose 1,7-bisphosphate in the cytosol. ATP:Sedoheptulose 7-phosphate 1-phosphotransferase (EC 2.7.1.11), encoded by MDA3823722.1 or MDA3821417.1 or MDA3822058.1.

enterobacterial common antigen biosynthesis
- dTDP-4-amino-4,6-dideoxy-D-galactose + 2-Oxoglutarate <=> L-Glutamate + dTDP-4-oxo-6-deoxy-D-glucose in the cytosol. dTDP-4-amino-4,6-dideoxy-D-galactose:2-oxoglutarate aminotransferase (EC 2.6.1.-, 2.6.1.33, 2.6.1.59), encoded by MDA3823486.1.

methanogenesis from trimethylamine
- (CH3)3N + MttC-Proteins + H+ <=> (CH3)2NH + Methylated-MttC-Proteins in the cytosol. trimethylamine-corrinoid protein Co-methyltransferase (EC 2.1.1.250), encoded by MDA3823141.1.

thiamine diphosphate biosynthesis I (E. coli)
- (2R,5Z)-4-methyl-5-[2-(phosphonatooxy)ethylidene]-2,5-dihydro-1,3-thiazole-2-carboxylate + 2 H+ + 4-Amino-2-methyl-5-diphosphomethylpyrimidine => CO2 + PPi + Thiamine phosphate in the cytosol. thiamin phosphate synthase (EC 2.5.1.3), encoded by MDA3823989.1 or MDA3823991.1.

thiazole biosynthesis II (aerobic bacteria)
- C-terminal Gly-Gly residue + 2 H2O + H+ + (2R,5Z)-4-methyl-5-[2-(phosphonatooxy)ethylidene]-2,5-dihydro-1,3-thiazole-2-carboxylate => 1-deoxy-D-xylulose5-phosphate + Iminoglycine + C-terminal Gly-NH-CH(2)-C(O)SH residue in the cytosol. thiazole synthase (EC 2.8.1.10), encoded by MDA3823988.1.

pyruvate fermentation to acetate and lactate I
- NAD + CoA + Pyruvate => NADH + CO2 + Acetyl-CoA in the cytosol. pyruvate:NAD+ 2-oxidoreductase (CoA-acetylating) (EC 1.2.1.-, 1.2.1.M10, 1.2.4.1), encoded by MDA3822126.1.

methylerythritol phosphate pathway I
- Oxidized-flavodoxins + H2O + 1-Hydroxy-2-methyl-2-butenyl 4-diphosphate <=> Reduced-flavodoxins + 2 H+ + 2-C-methyl-D-erythritol2-4-cyclodiphosphate in the cytosol. rxn43581_c0 (EC 1.17.7.3), encoded by MDA3822895.1.

UDP-N-acetyl-beta-L-fucosamine biosynthesis
- UDP-2-acetamido-2,6-dideoxy-beta-L-talose <=> UDP-2-acetamido-2,6-dideoxy-L-galactose(2-) in the cytosol. UDP-2-acetamido-2,6-dideoxy-beta-L-talose 2-epimerase (EC 5.1.3.28), encoded by MDA3824088.1.

lipoate biosynthesis and incorporation III (Bacillus)
- Gcv-H + Octanoyl-ACP <=> N(6)-octanoyl-L-lysine residue + H+ + ACP in the cytosol. octanoyl:GcvH transferase (EC 2.3.1.181), encoded by MDA3823060.1.

glycogen degradation I
- Phosphate + Maltotetraose => Glucose-1-phosphate + Amylotriose in the cytosol. maltodextrin phosphorylase (EC 2.4.1.1), encoded by MDA3824313.1 or MDA3822625.1 or MDA3823230.1.

Nitrogen metabolism
- Carbamate + 2 H+ => CO2 + NH3 in the cytosol. carbamate hydro-lyase (EC 3.5.1.110, 4.2.1.104), no gene assigned.

Tryptophan metabolism
- 2-Amino-3-carboxymuconate semialdehyde => H2O + Quinolinate in the cytosol. rxn02989, no gene assigned.

L-lysine degradation VII
- H2O2 + 2-Oxo-6-aminocaproate => 5-Aminopentanoate + H2O + CO2 in the cytosol. RXN-8243, no gene assigned.

rubber biosynthesis
- Isopentenyldiphosphate + Farnesyldiphosphate => trans,trans,cis-Geranylgeranyl diphosphate + PPi + H+ in the cytosol. Farnesyl diphosphate:Isopentenyl diphosphate farnesyl cistransferase (EC 2.5.1.-), no gene assigned.

Biotin metabolism
- 8-Amino-7-oxononanoate + S-Adenosyl-L-methionine => 7-8-Diaminononanoate + S-Adenosyl-4-methylthio-2-oxobutanoate in the cytosol. S-Adenosyl-L-methionine:8-amino-7-oxononanoate aminotransferase (EC 2.6.1.62), no gene assigned.

pyridoxal 5'-phosphate biosynthesis II
- L-Glutamine + ribose-5-phosphate + Glyceraldehyde3-phosphate => 3 H2O + Phosphate + Pyridoxal phosphate + L-Glutamate + H+ in the cytosol. pyridoxal 5'-phosphate synthase (glutamine hydrolyzing) (EC 4.3.3.6), no gene assigned.

UDP-N-acetylmuramoyl-pentapeptide biosynthesis III (meso-diaminopimelate containing)
- ATP + L-Glutamate + UDP-N-acetylmuramoyl-L-alanine => UDP-N-acetyl-alpha-D-muramoyl-L-alanyl-L-glutamate + ADP + Phosphate + H+ in the cytosol. rxn47267_c0 (EC 6.3.2.aa), no gene assigned.
- H2O + ATP + UDP-N-acetyl-alpha-D-muramoyl-L-alanyl-L-glutamate => PPi + AMP + 2 H+ + UDP-N-acetylmuramoyl-L-alanyl-D-glutamate in the cytosol. rxn41387_c0 (EC 5.1.1.e), no gene assigned.

L-histidine degradation II
- H2O + N-Formimino-L-glutamate => N-formyl-L-glutamate + NH3 in the cytosol. N-formimidoyl-L-glutamate iminohydrolase (EC 3.5.3.13), no gene assigned.
- H2O + N-formyl-L-glutamate => L-Glutamate + Formate in the cytosol. beta-citryl-L-glutamate hydrolase (EC 3.5.1.68), no gene assigned.

L-histidine degradation V
- Pyruvate + L-Histidine => L-Alanine in the cytosol. rxn45106_c0 (EC 2.6.1.58), no gene assigned.

mixed acid fermentation
- Phosphate + Oxaloacetate => Phosphoenolpyruvate + H2CO3 in the cytosol. phosphate:oxaloacetate carboxy-lyase (phosphorylating) (EC 4.1.1.31), no gene assigned.